Cardiolipin Biosynthesis CL(12:0/14:0/15:0/27:1(9Z)) (SMP0005376, PW006174)

Organism: Saccharomyces cerevisiae
Category: Metabolite Pathway / Metabolic

Reactions:
1. Hydrogen Ion + Glycerone phosphate + NADPH => NADP + Glycerol 3-phosphate
2. (2E)-Hexadecenoyl-CoA + Glycerol 3-phosphate => Coenzyme A + 1-palmitoylglycerol 3-phosphate; catalyst: Glycerol-3-phosphate O-acyltransferase (GPT2, SCT1)
3. Palmityl-CoA + 1-palmitoylglycerol 3-phosphate => Coenzyme A + PA(12:0/14:0); catalyst: oleoyl-CoA: lysophosphatidate acyltransferase (LOA1, ALE1, TGL4, SLC1, TGL5)
4. Transport: PA(12:0/14:0) [Mitochondrial Outer Membrane] => PA(12:0/14:0) [Inner Membrane]; transporter: Ups1/Mdm35p heterodimer (UPS1, MDM35)
5. Transport: PA(12:0/14:0) [Endoplasmic Reticulum] => PA(12:0/14:0) [Mitochondrial Outer Membrane]; transporter: ERMES COMPLEX (MMM1, MDM12, MDM10, MDM34)
6. Cytidine triphosphate + Hydrogen Ion + PA(12:0/14:0) => CDP-DG(12:0/14:0) + Pyrophosphate; catalyst: Phosphatidate cytidylyltransferase (CDS1, TAM41); EC 2.7.7.41
7. CDP-DG(12:0/14:0) + Glycerol 3-phosphate => Cytidine monophosphate + PGP(16:0/16:0) + Hydrogen Ion; catalyst: CDP-diacylglycerol--glycerol-3-phosphate 3-phosphatidyltransferase (PGS1); EC 2.7.8.5
8. Water + PGP(16:0/16:0) => PG(16:0/16:0) + Phosphate; catalyst: Phosphatidylglycerophosphatase GEP4, mitochondrial (GEP4); EC 3.1.3.27
9. CDP-DG(15:0/27:1(9Z)) + PG(16:0/16:0) => Cytidine monophosphate + Hydrogen Ion + CL(12:0/14:0/15:0/27:1(9Z)); catalyst: Cardiolipin synthase (CMP-forming) (CRD1); EC 2.7.8.41
10. CL(12:0/14:0/15:0/27:1(9Z)) => CL(12:0/14:0/15:0/27:1(9Z)) (the change is not specified)
11. CL(12:0/14:0/15:0/27:1(9Z)) => 1-MLCL(0:0/16:0/16:0/16:0); catalyst: lipase Cldp1 (CENPK1137D_3078)
12. 1-MLCL(0:0/16:0/16:0/16:0) => 2-MLCL(16:0/16:0/16:0/0:0)
13. 2-MLCL(16:0/16:0/16:0/0:0) => 2-MLCL(16:0/16:0/16:0/0:0) (the change is not specified)
14. 2-MLCL(16:0/16:0/16:0/0:0) => CL(12:0/14:0/15:0/27:1(9Z)); catalyst: transacylase Taz1p (CENPK1137D_1833)

Proteins:
Glycerol-3-phosphate O-acyltransferase 2 (GPT2, P36148); Glycerol-3-phosphate O-acyltransferase 1 (SCT1, P32784); acyl-CoA:lyso-phospholipid acyltransferase (ALE1, Q08548); Probable 1-acyl-sn-glycerol-3-phosphate acyltransferase (SLC1, P33333); Lipase 4 (TGL4, P36165); Lysophosphatidic acid:oleoyl-CoA acyltransferase 1 (LOA1, Q06508); Lipase 5 (TGL5, Q12043); CDP-diacylglycerol--glycerol-3-phosphate 3-phosphatidyltransferase (PGS1, P25578); Phosphatidate cytidylyltransferase, mitochondrial (TAM41, P53230); Phosphatidylglycerophosphatase GEP4, mitochondrial (GEP4, P38812); Protein UPS1, mitochondrial (UPS1, Q05776); Mitochondrial distribution and morphology protein 34 (MDM34, P53083); Phosphatidate cytidylyltransferase (CDS1, P38221); Mitochondrial distribution and morphology protein 35 (MDM35, O60200); Maintenance of mitochondrial morphology protein 1 (MMM1, P41800); Mitochondrial distribution and morphology protein 10 (MDM10, P18409); Mitochondrial distribution and morphology protein 12 (MDM12, Q92328); Cardiolipin synthase (CMP-forming) (CRD1, Q07560); lipase Cldp1 (CENPK1137D_3078, N1P9W4); transacylase Taz1p (CENPK1137D_1833, N1NWI7)

Metabolites:
(2E)-Hexadecenoyl-CoA; 1-MLCL(0:0/16:0/16:0/16:0); 1-palmitoylglycerol 3-phosphate; 2-MLCL(16:0/16:0/16:0/0:0); CDP-DG(12:0/14:0); CDP-DG(15:0/27:1(9Z)); CL(12:0/14:0/15:0/27:1(9Z)); Coenzyme A; Cytidine monophosphate; Cytidine triphosphate; Glycerol 3-phosphate; Glycerone phosphate; Hydrogen Ion; NADP; NADPH; PA(12:0/14:0); PG(16:0/16:0); PGP(16:0/16:0); Palmityl-CoA; Phosphate; Pyrophosphate; Water

Summary:
The biosynthesis of cardiolipin (CL) begins in the endoplasmic reticulum. Glycerone phosphate interacts with an NADPH resulting in the release of NADP and glycerol 3-phosphate. Glycerol 3-phosphate reacts with glycerol-3-phosphate O-acyltransferase resulting in the release of 1-acyl-sn-glycerol 3-phosphate (lysophosphatidic acid or LysoPA). The resulting compound reacts with an acyl-CoA via lysophosphatidate acyltransferase, resulting in the release of a phosphatidic acid (PA or 1,2-diacyl-sn-glycerol 3-phosphate). Phosphatidic acid is transported to the mitochondrial outer membrane. Once in, it gets transported into the mitochondrial inner membrane. The phosphatidic acid reacts with cytidine triphosphate through a phosphatidate cytidyltransferase resulting in the release of a CDP-diacylglycerol (CDP-DG). The resulting compound reacts with a glycerol 3-phosphate through a CDP-diacylglycerol-glycerol-3-phosphate 3-phosphatidyltransferase resulting in the release of cytidine monophosphate and phosphatidylglycerophosphate (PGP). PGP reacts with phosphatidylglycerophosphatase GEP4 resulting in the release of phosphatidylglycerol (PG). PG reacts with a CDP-DG through a cardiolipin synthase resulting in the release of CL and cytidine monophosphate. Cardiolipin remodelling begins with the removal of an acyl chain to form 1-monolysocardiolipin (1-MLCL) via the lipase Cld1p. This is followed by the enzyme Taz1p transferring an acyl chain from a phospholipid (e.g. phosphatidylcholine) to reform cardiolipin.

References:
PMID 8196651, PMID 7961476, PMID 15210723, PMID 7476212, PMID 8789261, PMID 9169874, PMID 11544256, PMID 8196765, PMID 24374639, PMID 7608137, PMID 1332308, PMID 8972579, PMID 8203164